One subsystem of Model Exported from COBRA Toolbox (emilpaulitz/PCM), a genome-scale metabolic model of Arabidopsis thaliana: 18 reactions and 34 genes.

- Nicotinamide adenine dinucleotide phosphate + 2-C-Methyl-D-erythritol_4-phosphate <-> Nicotinamide adenine dinucleotide phosphate - reduced + H+, proton + 1-Deoxy-D-xylulose_5-phosphate in the chloroplast. 1-deoxy-D-xylulose-5-phosphate_isomeroreductase (EC 1.1.1.267), encoded by LOC112276996 or LOC112285992.
- 2 H+, proton + 2 Reduced ferredoxin + [PR0101] 1-Hydroxy-2-methyl-2-butenyl_4-diphosphate -> H2O, water + [PR0101] Isopentenyl_diphosphate + 2 Oxidized ferredoxin in the chloroplast. isopentenyl-diphosphate:ferredoxin oxidoreductase (EC 1.17.7.4), encoded by LOC112276136 or LOC112287903.
- [PR0101] Isopentenyl_diphosphate + Dimethylallyl_diphosphate -> Diphosphate, Pyrophosphate + Geranyl_diphosphate in the chloroplast. dimethylallyltranstransferase_d0 (EC 2.5.1.1), no gene assigned.
- Cytidine triphosphate + H+, proton + 2-C-Methyl-D-erythritol_4-phosphate <-> Diphosphate, Pyrophosphate + 4-Cytidine_5-diphospho-2-C-methyl-D-erythritol in the chloroplast. 2-C-methyl-D-erythritol 4-phosphate cytidylyltransferase (EC 2.7.7.60), encoded by LOC112292781.
- [PR0101] Isopentenyl_diphosphate + [PR010301] trans_trans-Farnesyl_diphosphate <-> Diphosphate, Pyrophosphate + Geranylgeranyl_diphosphate in the chloroplast. geranylgeranyl pyrophosphate synthetase d0 (EC 2.5.1.29), no gene assigned.
- 3 H+, proton + [PR0101] Isopentenyl_diphosphate + Geranylgeranyl_diphosphate -> Diphosphate, Pyrophosphate + all-trans-Pentaprenyl diphosphate in the chloroplast. geranylgeranyl-diphosphate:isopentenyl-diphosphate transtransferase (EC 2.5.1.81), encoded by A0A0U3BRC5. Imported from aragem model, gpr from Uniprot
- 3 H+, proton + 2 [PR0101] Isopentenyl_diphosphate + Geranylgeranyl_diphosphate -> 2 Diphosphate, Pyrophosphate + all-trans-Hexaprenyl diphosphate in the chloroplast. geranylgeranyl-diphosphate:isopentenyl-diphosphate transferase (adding 2 isopentenyl units) (EC 2.5.1.82), encoded by GRMZM2G112728_T05.CDS or GRMZM2G163809_T05.CDS or GRMZM2G112728_T03.CDS or GRMZM2G115077_T01.CDS or GRMZM2G112728_T01.CDS or GRMZM2G163809_T03.CDS or GRMZM2G163809_T06.CDS or GRMZM2G112728_T06.CDS or GRMZM2G112728_T04.CDS or GRMZM2G163809_T04.CDS or GRMZM2G112728_T02.CDS or GRMZM2G163809_T01.CDS or GRMZM2G163809_T02.CDS. Evidence and GPR from Uniprot or BRENDA
- Adenosine 5-triphosphate + 4-Cytidine_5-diphospho-2-C-methyl-D-erythritol -> Adenosine 5-diphosphate + H+, proton + 2-Phospho-4-cytidine_5-diphospho-2-C-methyl-D-erythritol in the chloroplast. CDP-ME_kinase (EC 2.7.1.148), encoded by LOC112277927.
- 2 H+, proton + 2 Reduced ferredoxin + [PR0101] 1-Hydroxy-2-methyl-2-butenyl_4-diphosphate -> H2O, water + 2 Oxidized ferredoxin + Dimethylallyl_diphosphate in the chloroplast. dimethylallyl diphosphate:ferredoxin oxidoreductase (EC 1.17.7.4), encoded by LOC112276136 or LOC112287903.
- Dimethylallyl_diphosphate -> Diphosphate, Pyrophosphate + Isoprene in the chloroplast. dimethylallyl-diphosphate diphosphate-lyase (isoprene-forming) (EC 4.2.3.27), encoded by Q50L36. Evidence and GPR from Uniprot or BRENDA
- Pyruvate + H+, proton + Glyceraldehyde 3-phosphate -> CO2, carbon dioxide + 1-Deoxy-D-xylulose_5-phosphate in the chloroplast. 1-deoxy-D-xylulose-5-phosphate_synthase (EC 2.2.1.7), encoded by LOC112273705 or LOC112284415 or LOC112284739 or LOC112289028 or lcl_NC_037253.1_prot_XP_024380651.1_831 or lcl_NC_037254.1_prot_XP_024358572.1_2095 or lcl_NC_037259.1_prot_XP_024379950.1_749 or lcl_NC_037263.1_prot_XP_024389702.1_994 or lcl_NC_037263.1_prot_XP_024389703.1_996 or lcl_NC_037263.1_prot_XP_024389704.1_995.
- H+, proton + 2 Reduced ferredoxin + 2-C-Methyl-D-erythritol 2 4-cyclodiphosphate -> H2O, water + 2 Oxidized ferredoxin + [PR0101] 1-Hydroxy-2-methyl-2-butenyl_4-diphosphate in the chloroplast. (E)-4-hydroxy-3-methylbut-2-enyl-diphosphate synthase (EC 1.17.7.1), no gene assigned.
- 3 H+, proton + 7 [PR0101] Isopentenyl_diphosphate + Geranyl_diphosphate -> 7 Diphosphate, Pyrophosphate + all-trans-Nonaprenyl diphosphate in the chloroplast. geranyl-diphosphate:isopentenyl-diphosphate transtransferase (adding 7 isopentenyl units) (EC 2.5.1.84), encoded by Os05g0582300 or Os12g0271700. Imported from aragem model, gpr from Uniprot
- 3 H+, proton + 3 [PR0101] Isopentenyl_diphosphate + [PR010301] trans_trans-Farnesyl_diphosphate -> 3 Diphosphate, Pyrophosphate + all-trans-Hexaprenyl diphosphate in the chloroplast. (2E,6E)-farnesyl-diphosphate:isopentenyl-diphosphate farnesyltranstransferase (adding 3 isopentenyl units) (EC 2.5.1.83), encoded by GRMZM2G112728_T05.CDS or GRMZM2G163809_T05.CDS or GRMZM2G112728_T03.CDS or GRMZM2G115077_T01.CDS or GRMZM2G112728_T01.CDS or GRMZM2G163809_T03.CDS or GRMZM2G163809_T06.CDS or GRMZM2G112728_T06.CDS or GRMZM2G112728_T04.CDS or GRMZM2G163809_T04.CDS or GRMZM2G112728_T02.CDS or GRMZM2G163809_T01.CDS or GRMZM2G163809_T02.CDS. Evidence and GPR from Uniprot or BRENDA
- 3 H+, proton + 4 [PR0101] Isopentenyl_diphosphate + [PR010301] trans_trans-Farnesyl_diphosphate -> 4 Diphosphate, Pyrophosphate + all-trans-Heptaprenyl diphosphate in the chloroplast. (2E,6E)-farnesyl-diphosphate:isopentenyl-diphosphate farnesyltranstransferase (adding 4 isopentenyl units) (EC 2.5.1.30), encoded by GRMZM2G112728_T05.CDS or GRMZM2G163809_T05.CDS or GRMZM2G112728_T03.CDS or GRMZM2G115077_T01.CDS or GRMZM2G112728_T01.CDS or GRMZM2G163809_T03.CDS or GRMZM2G163809_T06.CDS or GRMZM2G112728_T06.CDS or GRMZM2G112728_T04.CDS or GRMZM2G163809_T04.CDS or GRMZM2G112728_T02.CDS or GRMZM2G163809_T01.CDS or GRMZM2G163809_T02.CDS. Evidence and GPR from Uniprot or BRENDA
- 3 H+, proton + 5 [PR0101] Isopentenyl_diphosphate + [PR010301] trans_trans-Farnesyl_diphosphate -> 5 Diphosphate, Pyrophosphate + all-trans-Octaprenyl diphosphate in the chloroplast. (2E,6E)-farnesyl-diphosphate:isopentenyl-diphosphate farnesyltranstransferase (adding 5 isopentenyl units) (EC 2.5.1.90), encoded by GRMZM2G112728_T05.CDS or GRMZM2G163809_T05.CDS or GRMZM2G112728_T03.CDS or GRMZM2G115077_T01.CDS or GRMZM2G112728_T01.CDS or GRMZM2G163809_T03.CDS or GRMZM2G163809_T06.CDS or GRMZM2G112728_T06.CDS or GRMZM2G112728_T04.CDS or GRMZM2G163809_T04.CDS or GRMZM2G112728_T02.CDS or GRMZM2G163809_T01.CDS or GRMZM2G163809_T02.CDS. Evidence and GPR from Uniprot or BRENDA
- 2-Phospho-4-cytidine_5-diphospho-2-C-methyl-D-erythritol -> Cytidine 5-monophosphate + 2-C-Methyl-D-erythritol 2 4-cyclodiphosphate in the chloroplast. 2-Phospho-4-(cytidine 5'-diphospho)-2-C-methyl-D-erythritol CMP-lyase (cyclizing) (EC 4.6.1.12), encoded by LOC112280433.
- [PR0101] Isopentenyl_diphosphate + Geranyl_diphosphate -> Diphosphate, Pyrophosphate + [PR010301] trans_trans-Farnesyl_diphosphate in the chloroplast. (2E,6E)-farnesyl diphosphate synthase (EC 2.5.1.10), no gene assigned.

Subsystem: terpenoid backbone biosynthesis